EMBL GEMs Mycobacterium tuberculosis H37Rv: Threonine and Lysine Metabolism
Organism: Mycobacterium tuberculosis H37Rv
12 reactions and 15 genes.
The model file names no subsystems; reactions are grouped by the subsystem or pathway that their identifiers have in BiGG, VMH, KEGG or MetaCyc, so a group may be only a fragment of its pathway.

1. Aspartate kinase, EC 2.7.2.4
   L-Aspartate + ATP <-> 4-Phospho-L-aspartate + ADP  (cytosol)
   Genes: ask [NP_218226_1]

2. Aspartate-semialdehyde dehydrogenase, EC 1.2.1.11
   L-Aspartate 4-semialdehyde + Nicotinamide adenine dinucleotide phosphate + Phosphate <-> 4-Phospho-L-aspartate + H+ + Nicotinamide adenine dinucleotide phosphate - reduced  (cytosol)
   Genes: asd [NP_218225_1]

3. Homoserine dehydrogenase (NADPH), EC 1.1.1.3
   L-Homoserine + Nicotinamide adenine dinucleotide phosphate <-> L-Aspartate 4-semialdehyde + H+ + Nicotinamide adenine dinucleotide phosphate - reduced  (cytosol)
   Genes: thrA [NP_215810_1]

4. Dihydrodipicolinate synthase
   L-Aspartate 4-semialdehyde + Pyruvate -> 2,3-Dihydrodipicolinate + H+ + 2 H2O  (cytosol)
   Genes: dapA [NP_217269_1]

5. Dihydrodipicolinate reductase (NADPH), EC 1.3.1.26
   2,3-Dihydrodipicolinate + H+ + Nicotinamide adenine dinucleotide phosphate - reduced -> Nicotinamide adenine dinucleotide phosphate + 2,3,4,5-Tetrahydrodipicolinate  (cytosol)
   Genes: Rv1059 [NP_215575_1] or dapB [NP_217289_1]

6. Tetrahydrodipicolinate succinylase, EC 2.3.1.117
   H2O + Succinyl-CoA + 2,3,4,5-Tetrahydrodipicolinate -> Coenzyme A + N-Succinyl-2-L-amino-6-oxoheptanedioate  (cytosol)
   Genes: dapD [NP_215717_1]

7. Succinyldiaminopimelate transaminase, EC 2.6.1.17
   2-Oxoglutarate + N-Succinyl-LL-2,6-diaminoheptanedioate <-> L-Glutamate + N-Succinyl-2-L-amino-6-oxoheptanedioate  (cytosol)
   Genes: dapC [NP_215373_1] or Rv1178 [NP_215694_1]

8. Homoserine kinase, EC 2.7.1.39
   ATP + L-Homoserine -> ADP + H+ + O-Phospho-L-homoserine  (cytosol)
   Genes: thrB [NP_215812_1]

9. Threonine synthase, EC 4.2.3.1
   H2O + O-Phospho-L-homoserine -> Phosphate + L-Threonine  (cytosol)
   Genes: thrC [NP_215811_1]

10. Succinyl-diaminopimelate desuccinylase, EC 3.5.1.18
   H2O + N-Succinyl-LL-2,6-diaminoheptanedioate -> LL-2,6-Diaminoheptanedioate + Succinate  (cytosol)
   Genes: Rv2522c [NP_217038_1] or dapE [YP_177796_1]

11. Diaminopimelate epimerase, EC 5.1.1.7
   LL-2,6-Diaminoheptanedioate <-> Meso-2,6-Diaminoheptanedioate  (cytosol)
   Genes: dapF [NP_217242_1]

12. Diaminopimelate decarboxylase, EC 4.1.1.20
   Meso-2,6-Diaminoheptanedioate + H+ -> CO2 + L-Lysine  (cytosol)
   Genes: lysA [NP_215809_1]